Pathway: Cysteine and methionine metabolism - Chlamydia pecorum P787
KEGG pathway cpec00270
Organism: Chlamydia pecorum P787 (Prokaryotes > Bacteria > Chlamydiota > Chlamydia)
Projected from a reference pathway through KEGG orthologs, so not all of it need apply to this organism.
Class: Metabolism > Amino acid metabolism

## Reactions
* 5'-Methylthioadenosine => S-Methyl-5-thio-D-ribose 1-phosphate. 5'-Methylthioadenosine + Orthophosphate <=> Adenine + S-Methyl-5-thio-D-ribose 1-phosphate (R01402, EC 2.4.2.28). Catalysed by purine-nucleoside/S-methyl-5'-thioadenosine phosphorylase / adenosine deaminase: CPE3_0406.
* L-Aspartate => 4-Phospho-L-aspartate. ATP + L-Aspartate <=> ADP + 4-Phospho-L-aspartate (R00480, EC 2.7.2.4). Catalysed by aspartate kinase: lysC (CPE3_0684).
* 4-Phospho-L-aspartate => L-Aspartate 4-semialdehyde. L-Aspartate 4-semialdehyde + Orthophosphate + NADP+ <=> 4-Phospho-L-aspartate + NADPH + H+ (R02291, EC 1.2.1.11). Catalysed by aspartate-semialdehyde dehydrogenase: asd (CPE3_0685).
* 3-Sulfino-L-alanine => 3-Sulfinylpyruvate. 3-Sulfino-L-alanine + 2-Oxoglutarate <=> 3-Sulfinylpyruvate + L-Glutamate (R02619, EC 2.6.1.1). Catalysed by aspartate aminotransferase: CPE3_0006.
* L-Cysteine <=> Mercaptopyruvate. L-Cysteine + 2-Oxoglutarate <=> Mercaptopyruvate + Glutamate (R00896, EC 2.6.1.1). Catalysed by aspartate aminotransferase: CPE3_0006.
* L-Cysteate <=> 3-Sulfopyruvate. L-Cysteate + 2-Oxoglutarate <=> 3-Sulfopyruvate + L-Glutamate (R02433, EC 2.6.1.1). Catalysed by aspartate aminotransferase: CPE3_0006.
* (2R)-3-Sulfolactate <=> 3-Sulfopyruvate. (2R)-3-Sulfolactate + NAD+ <=> 3-Sulfopyruvate + NADH + H+ (R07136, EC 1.1.1.37). Catalysed by malate dehydrogenase: mdhC (CPE3_0704).
